Shewanella_halifaxensis_HAW-EB4_SEED_model (yw595/SEED): Acetyl-CoA fermentation to Butyrate
Organism: Shewanella halifaxensis
3 reactions and 4 genes.

reaction | equation | compartment | EC | gene rule | PMID
rxn01451: (S)-3-Hydroxybutanoyl-CoA:NAD+ oxidoreductase | NAD + (S)-3-Hydroxybutyryl-CoA ⇌ NADH + H+ + Acetoacetyl-CoA | cytosol | 1.1.1.35 | (peg.17 and peg.3020) or (peg.2813 and peg.3020) | -
rxn02345: (S)-3-Hydroxybutanoyl-CoA 3-epimerase | (S)-3-Hydroxybutyryl-CoA ⇌ (R)-3-Hydroxybutanoyl-CoA | cytosol | 5.1.2.3 | (peg.17) or (peg.2813) | -
rxn02168: (3R)-3-Hydroxybutanoyl-CoA hydro-lyase | (R)-3-Hydroxybutanoyl-CoA ⇌ H2O + Crotonyl-CoA | cytosol | 4.2.1.55 | peg.2885 | -